Bacterial secretion system - Aeromonas hydrophila YL17
KEGG pathway ahd03070
Organism: Aeromonas hydrophila YL17 (Prokaryotes > Bacteria > other Gammaproteobacteria > Aeromonas)
Projected from a reference pathway through KEGG orthologs, so not all of it need apply to this organism.
Class: Environmental Information Processing > Membrane transport

[Genes]
tolC (AI20_00375): outer membrane channel protein [K12340]
AI20_16530: type II secretion system protein GspD [K02453]
AI20_16535: type II secretion system protein GspC [K02452]
AI20_16520: type II secretion system protein GspF [K02455]
AI20_16515: type II secretion system protein GspG [K02456]
AI20_16510: type II secretion system protein GspH [K02457]
AI20_16505: type II secretion system protein GspI [K02458]
AI20_16500: type II secretion system protein GspJ [K02459]
AI20_16495: type II secretion protein K [K02460]
AI20_16490: type II secretion system protein GspL [K02461]
AI20_16485: type II secretion protein M [K02462]
AI20_16525: type II secretion system protein GspE [K02454; EC 7.4.2.8]
secD (AI20_10365): preprotein translocase subunit SecD [K03072]
secD (AI20_06495): preprotein translocase subunit SecD [K03072]
AI20_06500: preprotein translocase subunit SecF [K03074]
AI20_10360: preprotein translocase subunit SecF [K03074]
AI20_20870: preprotein translocase subunit SecE [K03073]
AI20_02830: preprotein translocase subunit SecG [K03075]
secY (AI20_17815): preprotein translocase subunit SecY [K03076]
yajC (AI20_10370): preprotein translocase subunit YajC [K03210]
AI20_19335: membrane protein insertase YidC [K03217]
secA (AI20_21705): preprotein translocase subunit SecA [K03070; EC 7.4.2.8]
AI20_17590: signal recognition particle-docking protein FtsY [K03110]
AI20_17985: preprotein translocase subunit SecB [K03071]
AI20_16010: signal recognition particle [K03106; EC 3.6.5.4]
tatA (AI20_19105): preprotein translocase subunit SecA [K03116]
AI20_17645: preprotein translocase subunit TatA [K03116]
AI20_19100: preprotein translocase subunit TatB [K03117]
AI20_19095: twin-arginine protein translocation system subunit TatC [K03118]
AI20_09890: type IV secretion protein Rhs [K11904]
AI20_09895: hypothetical protein [K11903]
AI20_13635: hypothetical protein [K11903]
